One subsystem of EMBL GEMs Wolbachia endosymbiont strain TRS of Brugia malayi, a genome-scale metabolic model of Wolbachia endosymbiont strain TRS of Brugia malayi: 30 reactions and 13 genes.
The model file names no subsystems; reactions are grouped by the subsystem or pathway that their identifiers have in BiGG, VMH, KEGG or MetaCyc, so a group may be only a fragment of its pathway.

1. Adenine deaminase, EC 3.5.4.2
   Adenine + H+ + H2O → Hypoxanthine + Ammonium  (cytosol)

2. Adenylate kinase, EC 2.7.4.3
   AMP + ATP ⇌ 2 ADP  (cytosol)
   Genes: WP_011256520.1

3. Adentylate kinase (GTP), EC 2.7.4.4
   AMP + GTP ⇌ ADP + GDP  (cytosol)
   Genes: WP_011256520.1 or WP_011256778.1

4. Adenosine kinase, EC 2.7.1.74
   Adenosine + ATP → ADP + AMP + H+  (cytosol)
   Genes: WP_011256520.1

5. Cytidylate kinase (CMP), EC 2.7.4.25
   ATP + CMP ⇌ ADP + CDP  (cytosol)
   Genes: WP_011257003.1

6. Nucleoside-diphosphate kinase (ATP:CDP), EC 2.7.4.6
   ATP + CDP ⇌ ADP + CTP  (cytosol)
   Genes: WP_011256914.1

7. Ribonucleoside-diphosphate reductase (CDP), EC 1.17.4.1
   CDP + Reduced thioredoxin → DCDP + H2O + Oxidized thioredoxin  (cytosol)
   Genes: WP_011256806.1 or (WP_011256466.1 and WP_011256892.1)

8. Cytidylate kinase (dCMP), EC 2.7.4.25
   ATP + DCMP ⇌ ADP + DCDP  (cytosol)
   Genes: WP_011257003.1

9. Nucleoside-diphosphate kinase (ATP:dCDP), EC 2.7.4.6
   ATP + DCDP ⇌ ADP + DCTP  (cytosol)
   Genes: WP_011256914.1

10. DCTP deaminase, EC 3.5.4.13
   DCTP + H+ + H2O → DUTP + Ammonium  (cytosol)
   Genes: WP_011256491.1

11. DUTP diphosphatase, EC 3.6.1.23
   DUTP + H2O → DUMP + H+ + Diphosphate  (cytosol)
   Genes: WP_041571555.1

12. Uridylate kinase (dUMP), EC 2.7.4.9
   ATP + DUMP ⇌ ADP + DUDP  (cytosol)
   Genes: WP_011257003.1

13. Nucleoside-diphosphate kinase (ATP:dUDP), EC 2.7.4.6
   ATP + DUDP ⇌ ADP + DUTP  (cytosol)
   Genes: WP_011256914.1

14. Deoxyadenylate kinase, EC 2.7.4.3
   ATP + DAMP ⇌ ADP + DADP  (cytosol)
   Genes: WP_011256520.1 or WP_041571539.1

15. Nucleoside-diphosphate kinase (ATP:dADP), EC 2.7.4.6
   ATP + DADP ⇌ ADP + DATP  (cytosol)
   Genes: WP_011256914.1

16. Deoxyguanylate kinase (dGMP:ATP), EC 2.7.4.8
   ATP + DGMP ⇌ ADP + DGDP  (cytosol)
   Genes: WP_011256778.1

17. Nucleoside-diphosphate kinase (ATP:dGDP), EC 2.7.4.6
   ATP + DGDP ⇌ ADP + DGTP  (cytosol)
   Genes: WP_011256914.1

18. Nucleoside triphosphate tripolyhydrolase, EC 3.1.5.1
   DGTP + H2O → Deoxyguanosine + Inorganic triphosphate  (cytosol)
   Genes: WP_011256227.1

19. Diguanylate cyclase
   2 GTP → 2 Diphosphate + Cyclic diguanosine monophosphate  (cytosol)
   Genes: WP_011256385.1

20. DTMP kinase, EC 2.7.4.9
   ATP + DTMP ⇌ ADP + DTDP  (cytosol)
   Genes: WP_011256349.1

21. Nucleoside-diphosphate kinase (ATP:dTDP), EC 2.7.4.6
   ATP + DTDP ⇌ ADP + DTTP  (cytosol)
   Genes: WP_011256914.1

22. Insosine kinase, EC 2.7.1.73
   ATP + Inosine → ADP + H+ + IMP  (cytosol)

23. Linear diguanylate phosphodiesterase
   H2O + 5-Phosphoguanylyl(3->5)guanosine → 2 GMP + H+  (cytosol)

24. Guanylate kinase (GMP:ATP), EC 2.7.4.8
   ATP + GMP ⇌ ADP + GDP  (cytosol)
   Genes: WP_011256778.1

25. Nucleoside-diphosphate kinase (ATP:GDP), EC 2.7.4.6
   ATP + GDP ⇌ ADP + GTP  (cytosol)
   Genes: WP_011256914.1

26. Nucleoside-diphosphate kinase (ATP:UDP), EC 2.7.4.6
   ATP + UDP ⇌ ADP + UTP  (cytosol)
   Genes: WP_011256914.1

27. Ribonucleoside-diphosphate reductase (ADP), EC 1.17.4.1
   ADP + Reduced thioredoxin → DADP + H2O + Oxidized thioredoxin  (cytosol)
   Genes: WP_011256806.1 or (WP_011256466.1 and WP_011256892.1)

28. Ribonucleoside-diphosphate reductase (GDP), EC 1.17.4.1
   GDP + Reduced thioredoxin → DGDP + H2O + Oxidized thioredoxin  (cytosol)
   Genes: WP_011256806.1 or (WP_011256466.1 and WP_011256892.1)

29. Ribonucleoside-diphosphate reductase (UDP), EC 1.17.4.1
   Reduced thioredoxin + UDP → DUDP + H2O + Oxidized thioredoxin  (cytosol)
   Genes: WP_011256806.1 or (WP_011256466.1 and WP_011256892.1)

30. UMP kinase, EC 2.7.4.4
   ATP + UMP ⇌ ADP + UDP  (cytosol)
   Genes: WP_011257003.1

Subsystem: Nucleotide Salvage Pathway